One subsystem of EMBL GEMs Lactobacillus brevis ATCC 367, a genome-scale metabolic model of Lactobacillus brevis ATCC 367: 8 reactions and 6 genes.
The model file names no subsystems; reactions are grouped by the subsystem or pathway that their identifiers have in BiGG, VMH, KEGG or MetaCyc, so a group may be only a fragment of its pathway.

- 2 ATP + L-Glutamine + H2O + Bicarbonate → 2 ADP + Carbamoyl phosphate + L-Glutamate + 2 H+ + Phosphate in the cytosol. Carbamoyl-phosphate synthase (glutamine-hydrolysing) (EC 6.3.5.5), encoded by WP_011667758.1 and WP_011667759.1.
- Carbamoyl phosphate + Ornithine ⇌ L-Citrulline + H+ + Phosphate in the cytosol. Ornithine carbamoyltransferase (EC 2.1.3.3), encoded by argF [WP_011668703_1] or WP_011668781.1.
- 2-Oxoglutarate + Ornithine → L-Glutamate + L-Glutamate 5-semialdehyde in the cytosol. Ornithine transaminase (EC 2.6.1.13), no gene assigned.
- L-Glutamate 5-semialdehyde → 1-Pyrroline-5-carboxylate + H+ + H2O in the cytosol. L-glutamate 5-semialdehyde dehydratase (spontaneous), spontaneous (no gene).
- 1-Pyrroline-5-carboxylate + 2 H+ + NADPH → NADP+ + L-Proline in the cytosol. Pyrroline-5-carboxylate reductase (EC 1.5.1.2), encoded by WP_011667313.1.
- 1-Pyrroline-5-carboxylate + 2 H+ + NADH → NAD+ + L-Proline in the cytosol. Pyrroline-5-carboxylate reductase(nadh) (EC 1.5.99.8), encoded by WP_011667313.1.
- H2O + NAD+ + Succinic semialdehyde → 2 H+ + NADH + Succinate in the cytosol. Succinate-semialdehyde dehydrogenase (NAD) (EC 1.2.1.24), encoded by WP_011667117.1.
- H2O + NADP+ + Succinic semialdehyde → 2 H+ + NADPH + Succinate in the cytosol. Succinate-semialdehyde dehydrogenase (NADP) (EC 1.2.1.79), encoded by WP_011667117.1.

Subsystem: Arginine and proline metabolism